One subsystem of blankName (saracardoso/Metabolic_Models), a genome-scale metabolic model of Homo sapiens: 61 reactions and 39 genes.

1. MAR01305, EC 1.14.99.1
   arachidonate + 2 O2 → prostaglandin G2  (endoplasmic reticulum)
   Genes: PTGS2 or PTGS1
   Evidence: PMID 4521806, 4776443
   KEGG R01590; MetaNetX MNXR124630 Closed in the default model.

2. MAR01307, EC 1.14.99.1
   2 H+ + prostaglandin G2 → H2O + prostaglandin H2  (endoplasmic reticulum)
   Genes: PTGS2 or PTGS1
   Evidence: PMID 4514999
   MetaNetX MNXR124631 Closed in the default model.

3. MAR01308, EC 5.3.99.4
   prostaglandin H2 → prostaglandin I2  (endoplasmic reticulum)
   Genes: PTGIS
   Evidence: PMID 15115769
   Rhea 23581, 23580; KEGG R02267; MetaNetX MNXR107419

4. MAR01310
   6-oxo-prostaglandin F1alpha ⇌ H2O + prostaglandin I2  (endoplasmic reticulum)
   Evidence: PMID 10534257
   KEGG R03521; MetaNetX MNXR103762

5. MAR01313, EC 5.3.99.5
   prostaglandin H2 → thromboxane A2  (endoplasmic reticulum)
   Genes: TBXAS1
   Evidence: PMID 7925341, 11465543
   Rhea 17138, 17137; KEGG R02268; MetaNetX MNXR107420

6. MAR01315
   H2O + thromboxane A2 ⇌ thromboxane B2  (endoplasmic reticulum)
   KEGG R03878; MetaNetX MNXR108496

7. NAD Dependent 11-Hydroxythromboxane B2 Dehydrogenase
   11-dehydro-thromboxane B2 + H+ + NADH ⇌ NAD+ + thromboxane B2  (cytosol)
   Rhea 52315, 52312; KEGG R05060; MetaNetX MNXR109296

8. MAR01319
   6-oxo-prostaglandin E1 + H+ + NADH ⇌ 6-oxo-prostaglandin F1alpha + NAD+  (cytosol)

9. MAR01318
   6-oxo-prostaglandin F1alpha → H2O + prostaglandin I2  (cytosol)
   KEGG R03521; MetaNetX MNXR103762 Closed in the default model.

10. MAR01320
   6-oxo-prostaglandin F1alpha + 2 H+ + 2 NADH ⇌ H2O + 2 NAD+ + prostaglandin F1alpha  (cytosol)

11. MAR01321, EC 4.2.1.-
   H2O + prostaglandin A2 → prostaglandin E2  (cytosol)
   Genes: RPP14 or SCARF2
   Evidence: PMID 10200320, 234423
   Rhea 50539, 50536; KEGG R02583; MetaNetX MNXR107594 Closed in the default model.

12. MAR01324
   H2O + prostaglandin B2 ⇌ prostaglandin E2  (cytosol)
   Evidence: PMID 11447235
   MetaNetX MNXR103603

13. MAR01341, EC 3.1.-.-
   H2O + prostaglandin-PGE2-glyceryl ester ⇌ glycerol + H+ + prostaglandin E2  (cytosol)
   Evidence: PMID 11447235

14. MAR01342, EC 3.1.-.-
   H2O + prostaglandin-PGE2-1-glyceryl ester ⇌ glycerol + H+ + prostaglandin E2  (cytosol)
   Evidence: PMID 11447235
   MetaNetX MNXR103601

15. MAR01343, EC 3.1.-.-
   H2O + prostaglandin-PGE2-3-glyceryl ester ⇌ glycerol + H+ + prostaglandin E2  (cytosol)
   Evidence: PMID 11447235
   MetaNetX MNXR103602

16. MAR01322, EC 5.3.-.-
   prostaglandin A2 → prostaglandin C2  (cytosol)
   Evidence: PMID 234423
   Rhea 50543, 50540; KEGG R05056; MetaNetX MNXR103969 Closed in the default model.

17. MAR01323, EC 5.3.3.9
   prostaglandin B2 → prostaglandin C2  (cytosol)
   Evidence: PMID 234423
   Rhea 50547, 50544; KEGG R05057; MetaNetX MNXR103970 Closed in the default model.

18. MAR01328
   15-keto-prostaglandin F2alpha + H+ + NADH ⇌ NAD+ + prostaglandin F2alpha  (cytosol)
   KEGG R02683; MetaNetX MNXR107665

19. MAR01325, EC 1.1.1.188
   NAD+ + prostaglandin F2alpha → H+ + NADH + prostaglandin H2  (cytosol)
   Genes: AKR1C3
   KEGG R02264; MetaNetX MNXR107416

20. MAR01312, EC 5.3.99.3
   prostaglandin H2 → prostaglandin E2  (cytosol)
   Genes: PTGES3 or PTGES2 or PTGES
   Evidence: PMID 10922363
   Rhea 12894, 12893; KEGG R02265; MetaNetX MNXR107417 Closed in the default model.

21. MAR01330, EC 5.3.99.2
   prostaglandin H2 → prostaglandin D2  (cytosol)
   Genes: PTGDS or HPGDS
   Rhea 10601, 10600; KEGG R02266; MetaNetX MNXR107418 Closed in the default model.

22. MAR01329, EC 1.1.1.188
   H+ + NADPH + prostaglandin D2 ⇌ NADP+ + prostaglandin F2alpha  (cytosol)
   Genes: AKR1C3
   Rhea 10143, 10140; KEGG R02684; MetaNetX MNXR107666

23. MAR01326, EC 1.1.1.188
   NADP+ + prostaglandin F2alpha → H+ + NADPH + prostaglandin H2  (cytosol)
   Genes: AKR1C3
   Evidence: PMID 12543809, 7948008
   Rhea 45313, 45312; KEGG R02264; MetaNetX MNXR107416

24. MAR01339, EC 5.3.99.5
   12(S)-HHT + H+ + malonic-dialdehyde ⇌ prostaglandin H2  (cytosol)
   Genes: TBXAS1
   Evidence: PMID 6812567, 6440597, 11097184, 6440597
   MetaNetX MNXR103501

25. MAR01327, EC 1.1.1.184, 1.1.1.189
   NADP+ + prostaglandin F2alpha → H+ + NADPH + prostaglandin E2  (cytosol)
   Genes: DHRS4 or CBR1 or CBR3 or AKR1C3
   Rhea 24509, 24508; KEGG R02581; MetaNetX MNXR107593

26. MAR01336
   15-dehydro-prostaglandin D2 + H+ + NADPH ⇌ NADP+ + prostaglandin D2  (cytosol)
   KEGG R02800; MetaNetX MNXR107732

27. MAR01338
   15-deoxy-delta-12,14-PGD2 + H2O ⇌ prostaglandin D2  (cytosol)

28. MAR01383
   9-deoxy-delta12-PGD2 + H2O ⇌ 2 H+ + prostaglandin D2  (cytosol)
   Evidence: PMID 9755286
   MetaNetX MNXR103953

29. MAR01333
   H2O + prostaglandin J2 ⇌ prostaglandin D2  (endoplasmic reticulum)
   Evidence: PMID 9755286, 10200320, 10200320, 11786541, 8521498, 8521498, 11786541
   Rhea 50559, 50556; KEGG R02801; MetaNetX MNXR103606, MNXR107733

30. MAR01334
   15-deoxy-PGD2 + H2O → prostaglandin D2  (cytosol)
   Evidence: PMID 8521498, 11786541
   MetaNetX MNXR103895 Closed in the default model.

31. MAR01335
   delta-12-prostaglandin J2 + H2O → prostaglandin D2  (endoplasmic reticulum)
   Evidence: PMID 9755286
   KEGG R02801; MetaNetX MNXR103947 Closed in the default model.

32. MAR01337
   13,14-dihydro-15-keto-PGD2 ⇌ 15-dehydro-prostaglandin D2 + 2 H+  (cytosol)

33. MAR01344, EC 1.1.1.141
   15-oxo-prostaglandin E2-glyceryl ester + H+ + NADPH ⇌ NADP+ + prostaglandin-PGE2-glyceryl ester  (cytosol)
   Genes: HPGD

34. MAR01345
   H2O + prostaglandin-PGB2-glyceryl ester ⇌ prostaglandin-PGE2-glyceryl ester  (cytosol)
   Evidence: PMID 11447235
   MetaNetX MNXR103604

35. MAR01347, EC 3.5.1.99
   2-arachidonoylglycerol + H2O → arachidonate + glycerol + H+  (cytosol)
   Genes: FAAH
   Evidence: PMID 12023533, 11585048
   MetaNetX MNXR103699 Closed in the default model.

36. MAR01346, EC 3.5.1.99
   arachidonate + ethanolamine → anandamide + H2O  (cytosol)
   Genes: FAAH
   Evidence: PMID 11585048, 12023533, 12060782, 11585048
   KEGG R09536; MetaNetX MNXR103590

37. MAR01364
   arachidonate + O2- → 12-peroxy-(5Z,8Z,10E,14Z)-eicosatetraenoate + H+  (cytosol)
   Evidence: PMID 2123555 Closed in the default model.

38. MAR01365
   12-peroxy-(5Z,8Z,10E,14Z)-eicosatetraenoate + ascorbate + O2 → 11,15-cyclo-12,14-cycloperoxy-8-hydroperoxy-(5Z,9E)-eicosadienoate + monodehydroascorbate  (cytosol)
   Evidence: PMID 2123555

39. MAR01366
   11,15-cyclo-12,14-cycloperoxy-8-hydroperoxy-(5Z,9E)-eicosadienoate + 4 H+ ⇌ 11,15-cyclo-8,12,14-trihydroxy-(5Z,9E)-eicosadienoic acid + H2O  (cytosol)
   Evidence: PMID 2123555

40. MAR01350, EC 1.14.99.1
   2-arachidonoylglycerol + O2 → 12-hydroperoxyeicosatetraenoate-glyceryl-ester  (cytosol)
   Genes: PTGS2 or PTGS1
   Evidence: PMID 12244105
   MetaNetX MNXR103599

41. MAR01370, EC 2.5.1.18
   GSH + prostaglandin A2 ⇌ S-(PGA2)-glutathione  (cytosol)
   Genes: MGST1 or GSTO2 or GSTP1 or MGST2 or GSTT2 or GSTZ1 or GSTT2B or GSTM1 or GSTM5 or GSTM3 or MGST3 or PTGES or GSTO1 or HPGDS or GSTM4 or GSTA4 or GSTA3 or GSTA5 or GSTK1 or GSTM2 or GSTA1 or GSTA2
   Evidence: PMID 9755286
   MetaNetX MNXR103959

42. MAR01374
   15-deoxy-delta-12,14-PGJ2 + H2O ⇌ delta-12-prostaglandin J2  (cytosol)
   KEGG R07067; MetaNetX MNXR110775

43. MAR01373
   delta-12-prostaglandin J2 ⇌ prostaglandin J2  (cytosol)
   KEGG R05058; MetaNetX MNXR103894

44. MAR01332
   H2O + prostaglandin J2 → prostaglandin D2  (cytosol)
   Evidence: PMID 9755286, 10200320, 10200320, 11786541, 8521498, 8521498, 11786541
   Rhea 50559, 50556; KEGG R02801; MetaNetX MNXR103606, MNXR107733 Closed in the default model.

45. MAR01367, EC 1.1.1.188, 2.5.1.18
   GSH + prostaglandin J2 ⇌ S-(PGJ2)-glutathione  (cytosol)
   Genes: MGST1 or GSTO2 or GSTP1 or MGST2 or GSTT2 or GSTZ1 or GSTT2B or GSTM1 or GSTM5 or GSTM3 or MGST3 or PTGES or GSTO1 or HPGDS or GSTM4 or GSTA4 or GSTA3 or GSTA5 or AKR1C3 or GSTK1 or GSTM2 or GSTA1 or GSTA2
   Evidence: PMID 9755286, 9755286
   MetaNetX MNXR103951

46. MAR01379, EC 2.5.1.18
   delta-12-prostaglandin J2 + GSH ⇌ S-(9-deoxy-delta9,12-PGD2)-glutathione  (cytosol)
   Genes: MGST1 or GSTO2 or GSTP1 or MGST2 or GSTT2 or GSTZ1 or GSTT2B or GSTM1 or GSTM5 or GSTM3 or MGST3 or PTGES or GSTO1 or HPGDS or GSTM4 or GSTA4 or GSTA3 or GSTA5 or GSTK1 or GSTM2 or GSTA1 or GSTA2
   Evidence: PMID 9755286
   MetaNetX MNXR103952

47. MAR01382, EC 1.1.1.188
   H+ + NADPH + S-(9-deoxy-delta9,12-PGD2)-glutathione ⇌ NADP+ + S-(11-OH-9-deoxy-delta9,12-PGD2)-glutathione  (cytosol)
   Genes: AKR1C3
   Evidence: PMID 9755286
   MetaNetX MNXR103954

48. MAR01375
   15-deoxy-prostaglandin J2 + H2O → prostaglandin J2  (cytosol)
   Evidence: PMID 10200320, 8521498, 11786541
   MetaNetX MNXR103607 Closed in the default model.

49. MAR01376
   15-deoxy-prostaglandin J2 + H2O → delta-12-prostaglandin J2  (cytosol)
   Evidence: PMID 11786541, 8521498, 11786541, 8521498
   MetaNetX MNXR103896 Closed in the default model.

50. MAR01384, EC 2.5.1.18
   9-deoxy-delta12-PGD2 + GSH ⇌ S-(9-deoxy-delta12-PGD2)-glutathione  (cytosol)
   Genes: MGST1 or GSTO2 or GSTP1 or MGST2 or GSTT2 or GSTZ1 or GSTT2B or GSTM1 or GSTM5 or GSTM3 or MGST3 or PTGES or GSTO1 or HPGDS or GSTM4 or GSTA4 or GSTA3 or GSTA5 or GSTK1 or GSTM2 or GSTA1 or GSTA2
   Evidence: PMID 9755286
   MetaNetX MNXR103950

51. MAR01387, EC 1.1.1.188
   H+ + NADPH + S-(9-deoxy-delta12-PGD2)-glutathione ⇌ NADP+ + S-(11-hydroxy-9-deoxy-delta12-PGD2)-glutathione  (cytosol)
   Genes: AKR1C3
   Evidence: PMID 9755286
   MetaNetX MNXR103955

52. MAR01388, EC 1.13.11.33
   dihomo-gamma-linolenate + O2 → 15-HpETrE  (cytosol)
   Genes: ALOX15 or ALOX15B Closed in the default model.

53. MAR01389
   15(S)-HETrE + H2O → 15-HpETrE + 2 H+  (cytosol)
   Evidence: PMID 10617998, 1329675
   MetaNetX MNXR103972 Closed in the default model.

54. MAR01390, EC 1.14.99.1
   dihomo-gamma-linolenate + 2 O2 → prostaglandin G1  (cytosol)
   Genes: PTGS2 or PTGS1
   Evidence: PMID 9115911, 9732298
   MetaNetX MNXR103973 Closed in the default model.

55. MAR01391, EC 1.14.99.1
   dihomo-gamma-linolenate + 2 O2 → prostaglandin G1  (endoplasmic reticulum)
   Genes: PTGS2 or PTGS1
   Evidence: PMID 9115911, 9732298
   MetaNetX MNXR103973

56. MAR01393, EC 1.14.99.1
   2 H+ + prostaglandin G1 ⇌ H2O + prostaglandin H1  (endoplasmic reticulum)
   Genes: PTGS2 or PTGS1

57. MAR01395, EC 4.2.1.-
   H2O + prostaglandin A1 → prostaglandin E1  (cytosol)
   Genes: RPP14 or SCARF2
   Evidence: PMID 234423
   Rhea 50551, 50548; MetaNetX MNXR103971 Closed in the default model.

58. MAR01394, EC 5.3.99.3
   prostaglandin E1 → prostaglandin H1  (cytosol)
   Genes: PTGES3 or PTGES2 or PTGES
   Evidence: PMID 9732298, 9115911
   Rhea 50439, 50436; MetaNetX MNXR103985 Closed in the default model.

59. MAR01398, EC 2.5.1.18
   GSH + prostaglandin A1 ⇌ S-(PGA1)-glutathione  (cytosol)
   Genes: MGST1 or GSTO2 or GSTP1 or MGST2 or GSTT2 or GSTZ1 or GSTT2B or GSTM1 or GSTM5 or GSTM3 or MGST3 or PTGES or GSTO1 or HPGDS or GSTM4 or GSTA4 or GSTA3 or GSTA5 or GSTK1 or GSTM2 or GSTA1 or GSTA2
   Evidence: PMID 9755286
   MetaNetX MNXR103961

60. MAR01401, EC 5.3.3.9
   prostaglandin A1 → prostaglandin C1  (cytosol)
   Evidence: PMID 234423
   Rhea 10463, 10460; KEGG R04565; MetaNetX MNXR103960 Closed in the default model.

61. MAR01402, EC 5.3.3.9
   prostaglandin B1 → prostaglandin C1  (cytosol)
   Evidence: PMID 234423
   Rhea 50555, 50552; MetaNetX MNXR103968 Closed in the default model.

Genes: PTGS2, PTGS1, PTGIS, PTGES3, PTGES2, PTGES, TBXAS1, RPP14, SCARF2, AKR1C3, DHRS4, CBR1, CBR3, PTGDS, HPGDS, HPGD, FAAH, MGST1, GSTO2, GSTP1, MGST2, GSTT2, GSTZ1, GSTT2B, GSTM1, GSTM5, GSTM3, MGST3, GSTO1, GSTM4, GSTA4, GSTA3, GSTA5, GSTK1, GSTM2, GSTA1, GSTA2, ALOX15, ALOX15B

Subsystem: Prostaglandin biosynthesis